# Cyanoamino acid metabolism - Cellulomonas sp. NTE-D12
KEGG pathway celn00460
Organism: Cellulomonas sp. NTE-D12 (Prokaryotes > Bacteria > Actinomycetota > Cellulomonas)
Genes are placed on KEGG's reference pathway by orthology. The organism may not use every step.
Only part of this genome's gene assignments is listed here.
Class: Metabolism > Metabolism of other amino acids

Reactions
- Glycine <=> L-Serine. 5,10-Methylenetetrahydrofolate + Glycine + H2O <=> Tetrahydrofolate + L-Serine (R00945, EC 2.1.2.1). Catalysed by glycine hydroxymethyltransferase: glyA (CELD12_25920).
